SRR9206496.asm1 (Gibbons-Lab/2021_microbiome_course_data): Transport, Outer Membrane
Organism: an organism or community that the file does not name
40 reactions and 7 genes.
The model file names no subsystems; reactions are grouped by the subsystem or pathway that their identifiers have in BiGG, VMH, KEGG or MetaCyc, so a group may be only a fragment of its pathway.

1. 1,4-alpha-D-glucan transport via diffusion (extracellular to periplasm) irreversible (14GLUCANtexi), EC 2.4.1.161
   1,4-alpha-D-glucan [extracellular space] => 1,4-alpha-D-glucan [periplasm]
   MetaNetX MNXR94694

2. 2 5 diketo D gluconate transport via diffusion  extracellular to periplasm (25DKGLCNtex)
   2,5-diketo-D-gluconate [extracellular space] <=> 2,5-diketo-D-gluconate [periplasm]

3. Ketogluconate transport via diffusion  extracellular to periplasm (2DHGLCNtex)
   2-Dehydro-D-gluconate [extracellular space] <=> 2-Dehydro-D-gluconate [periplasm]
   MetaNetX MNXR94791

4. 4 Oxopentanoate transport via diffusion (4OXPTNtex)
   4 Oxopentanoate [extracellular space] <=> 4 Oxopentanoate [periplasm]

5. Ampicilin transport  extracellular (APCtex)
   Ampicillin [extracellular space] <=> Ampicillin [periplasm]

6. L Carnosine transport via diffusion  extracellular to periplasm (CARNtex)
   L-Carnosine [extracellular space] <=> L-Carnosine [periplasm]

7. Chloramphenicol transport via TolC system (CMtpp)
   Chloramphenicol [periplasm] + H+ [periplasm] => Chloramphenicol [extracellular space] + H+ [cytosol]
   Genes: k141_56_8 or (k141_144_76 and k141_35_23) or (k141_144_76 and k141_35_23 and k141_35_24)
   MetaNetX MNXR96809

8. Co transport via diffusion (extracellular to periplasm) (COt_1)
   Carbon monoxide [extracellular space] <=> Carbon monoxide [periplasm]
   Genes: none (spontaneous)
   MetaNetX MNXR96863

9. Doxorubicin transport via TolC system (DOXRBCNtpp)
   Doxorubicin [periplasm] + H+ [periplasm] => Doxorubicin [extracellular space] + H+ [cytosol]
   Genes: k141_144_76 and k141_35_23
   MetaNetX MNXR97761

10. Ferric-dicitrate transport via ton system (extracellular) (FE3DCITtonex)
   Fe(III)dicitrate [extracellular space] + H+ [periplasm] => Fe(III)dicitrate [periplasm] + H+ [cytosol]
   Genes: k141_24_17
   MetaNetX MNXR99509

11. Fe-enterobactin transport via ton system (extracellular) (FEENTERtonex)
   Fe-enterobactin [extracellular space] + H+ [periplasm] => Fe-enterobactin [periplasm] + H+ [cytosol]
   Genes: k141_24_10
   MetaNetX MNXR99549

12. Fusidic acid transport via TolC system (FUSAtpp)
   Fusidic acid [periplasm] + H+ [periplasm] => Fusidic acid [extracellular space] + H+ [cytosol]
   Genes: k141_144_76 and k141_35_23
   MetaNetX MNXR99718

13. Bicarbonate transport via diffusion (extracellular to periplasm) (HCO3tex)
   Bicarbonate [extracellular space] <=> Bicarbonate [periplasm]
   Rhea 28695, 28696; MetaNetX MNXR100484

14. Heptanoate transport via diffusion  extracellular to periplasm (HPAtexi)
   Heptanoate [extracellular space] => Heptanoate [periplasm]

15. MaltoseMaltotriose transport via diffusion (extracellular to periplasm) irreversible (MALTtexi)
   Maltose [extracellular space] => Maltose [periplasm]
   Rhea 33171, 33172; MetaNetX MNXR101364

16. M xylene  outer membrane porin transport (M_Xylt1)
   M-Xylene [extracellular space] <=> M-Xylene [periplasm]
   MetaNetX MNXR101794

17. Nitrogen exchange, diffusion (extra-organism to periplasm) (N2tex)
   Nitrogen [extracellular space] <=> Nitrogen [periplasm]
   MetaNetX MNXR101799

18. 1  Phenyldecanoic acid transport via diffusion  extracellular to periplasm (PHEDCAtexi)
   10 Phenyldecanoic acid [extracellular space] => 10 Phenyldecanoic acid [periplasm]

19. 7 Phenylheptanoic acid transport via diffusion  extracellular to periplasm (PHEHPAtexi)
   7 Phenylheptanoic acid [extracellular space] => 7 Phenylheptanoic acid [periplasm]

20. 6 Phenylhexanoic transport via diffusion  extracellular to periplasm (PHEHXAtexi)
   6 Phenylhexanoic acid [extracellular space] => 6 Phenylhexanoic acid [periplasm]

21. 9 Phenylnonanoic acid transport via diffusion  extracellular to periplasm (PHENONAtexi)
   9 Phenylnonanoic acid [extracellular space] => 9 Phenylnonanoic acid [periplasm]

22. 8 Phenyloctanoic acid transport via diffusion  extracellular to periplasm (PHEOCTAtexi)
   8 Phenyloctanoic acid [extracellular space] => 8 Phenyloctanoic acid [periplasm]

23. 5 Phenylvaleric acid transport via diffusion  extracellular to periplasm (PHEPTtexi)
   5 phenylvaleric acid [extracellular space] => 5 phenylvaleric acid [periplasm]

24. Pentanoate transport via diffusion (extracellular to periplasm) (PTAtex)
   Pentanoate [extracellular space] <=> Pentanoate [periplasm]
   MetaNetX MNXR103320

25. P xylene  outer membrane porin transport (P_Xylt1)
   P-methyltoluene [extracellular space] <=> P-methyltoluene [periplasm]
   MetaNetX MNXR103388

26. R 3 Hydroxyphenyl acid transport diffusion C100  extracellularperiplasm (RHAP100tex)
   3 Hydroxy 10 phenyldecanoic acid [periplasm] <=> 3 Hydroxy 10 phenyldecanoic acid [extracellular space]

27. R 3 Hydroxyphenyl acid transport diffusion C50  extracellularperiplasm (RHAP50tex)
   3 Hydroxy 5 phenylpentanoic acic [periplasm] <=> 3 Hydroxy 5 phenylpentanoic acic [extracellular space]

28. R 3 Hydroxyphenyl acid transport diffusion C60  extracellularperiplasm (RHAP60tex)
   3 Hydroxy 6 phenylhexanoic acid [periplasm] <=> 3 Hydroxy 6 phenylhexanoic acid [extracellular space]

29. R 3 Hydroxyphenyl acid transport diffusion C70  extracellularperiplasm (RHAP70tex)
   3 Hydroxy 7 phenylheptanoic acid [periplasm] <=> 3 Hydroxy 7 phenylheptanoic acid [extracellular space]

30. R 3 Hydroxyphenyl acid transport diffusion C80  extracellularperiplasm (RHAP80tex)
   3 Hydroxy 8 phenyloctanoic acid [periplasm] <=> 3 Hydroxy 8 phenyloctanoic acid [extracellular space]

31. R 3 Hydroxyphenyl acid transport diffusion C90  extracellularperiplasm (RHAP90tex)
   3 Hydroxy 9 phenylnonanoic acid [periplasm] <=> 3 Hydroxy 9 phenylnonanoic acid [extracellular space]

32. Salmochelin S4 Fe III transport via ton system extracellular (SALCHS4FEtonex)
   H+ [periplasm] + Salmochelin-S4-Fe-III [extracellular space] => H+ [cytosol] + Salmochelin-S4-Fe-III [periplasm]
   Genes: k141_24_17
   MetaNetX MNXR104258

33. Siroheme ton dependend transport system  extracellular to periplasm (SHEMEtonex)
   H+ [periplasm] + Siroheme [extracellular space] => H+ [cytosol] + Siroheme [periplasm]
   Genes: k141_48_267

34. Trinitrotoluene transport via diffusion  extracellular to periplasm  irreversible (TNTtex)
   2 4 6 Trinitrotoluene [extracellular space] => 2 4 6 Trinitrotoluene [periplasm]

35. Toluene  outer membrane porin transport (TOLtex)
   Toluene [extracellular space] <=> Toluene [periplasm]
   MetaNetX MNXR104917

36. Tetracycline transport via TolC system (TTRCYCtpp)
   H+ [periplasm] + Tetracycline [periplasm] => H+ [cytosol] + Tetracycline [extracellular space]
   Genes: k141_56_8 or (k141_144_76 and k141_35_23) or (k141_144_76 and k141_35_23 and k141_35_24)
   MetaNetX MNXR104977

37. Novobiocin transport via diffusion (extracellular to periplasm) (NOVBCNtex)
   Novobiocin [extracellular space] <=> Novobiocin [periplasm]
   Genes: none (spontaneous)
   Rhea 35175, 35176; MetaNetX MNXR102008

38. Novobiocin transport via TolC system (NOVBCNtpp)
   H+ [periplasm] + Novobiocin [periplasm] => H+ [cytosol] + Novobiocin [extracellular space]
   Genes: k141_144_76 and k141_35_23
   MetaNetX MNXR102009

39. Protoheme transport irreversible out via diffusion (periplasm to extracellular) (PHEMEtiex)
   Protoheme [periplasm] => Protoheme [extracellular space]
   MetaNetX MNXR102625

40. Heme ton dependend transport system  extracellular to periplasm (PHEMEtonex)
   H+ [periplasm] + Protoheme [extracellular space] => H+ [cytosol] + Protoheme [periplasm]
   Genes: k141_48_267

Genes: k141_56_8, k141_144_76, k141_35_23, k141_35_24, k141_24_17, k141_24_10, k141_48_267